Fatty acid oxidation in Escherichia sp. 3_2_53FAA
Subsystem of AGORA 1.03 Escherichia sp. 3_2_53FAA, a genome-scale metabolic model of Escherichia sp. 3_2_53FAA. It holds 12 reactions and 12 genes.

1. acetyl-CoA C-acyltransferase (butanoyl-CoA) (r), EC 2.3.1.16, 2.3.1.9
   Acetyl-CoA + Butanoyl-CoA <-> 3-Oxohexanoyl-CoA + CoA  (cytosol)
   Genes: 469598.5.peg.1653 or 469598.5.peg.1653 or 469598.5.peg.2815 or 469598.5.peg.2937 or 469598.5.peg.2937 or 469598.5.peg.4823 or 469598.5.peg.4823

2. acetyl-CoA C-acyltransferase (hexanoyl-CoA) (r), EC 2.3.1.9
   Acetyl-CoA + Hexanoyl-CoA (n-C6:0CoA) <-> 3-Oxooctanoyl-CoA + CoA  (cytosol)
   Genes: 469598.5.peg.1653 or 469598.5.peg.2937 or 469598.5.peg.4823

3. acetyl-CoA C-acyltransferase (octanoyl-CoA) (r), EC 2.3.1.16, 2.3.1.9
   Acetyl-CoA + Octanoyl-CoA (n-C8:0CoA) <-> 3-Oxodecanoyl-CoA + CoA  (cytosol)
   Genes: 469598.5.peg.1653 or 469598.5.peg.2937 or 469598.5.peg.4823

4. acetyl-CoA C-acyltransferase (decanoyl-CoA) (r), EC 2.3.1.9
   Acetyl-CoA + Decanoyl-CoA (n-C10:0CoA) <-> 3-Oxododecanoyl-CoA + CoA  (cytosol)
   Genes: 469598.5.peg.1653 or 469598.5.peg.2937 or 469598.5.peg.4823

5. acetyl-CoA C-acyltransferase (dodecanoyl-CoA) (r), EC 2.3.1.16, 2.3.1.9
   Acetyl-CoA + Dodecanoyl-CoA (n-C12:0CoA) <-> 3-Oxotetradecanoyl-CoA + CoA  (cytosol)
   Genes: 469598.5.peg.1653 or 469598.5.peg.2937 or 469598.5.peg.4823

6. acetyl-CoA C-acyltransferase (tetradecanoyl-CoA) (r), EC 2.3.1.155, 2.3.1.16, 2.3.1.9
   Acetyl-CoA + Tetradecanoyl-CoA (n-C14:0CoA) <-> 3-oxopalmitoyl-CoA(4-) + CoA  (cytosol)
   Genes: 469598.5.peg.1653 or 469598.5.peg.2937 or 469598.5.peg.4823

7. Acetyl Coenzyme A Carboxylase, EC 6.4.1.2
   Acetyl-CoA + ATP + Bicarbonate -> ADP + H+ + Malonyl-CoA + phosphate  (cytosol)
   Genes: 469598.5.peg.244

8. Malonyl Coenzyme A-Acp Transacylase, EC 2.3.1.-, 2.3.1.0, 2.3.1.39
   acyl carrier protein + Malonyl-CoA <-> CoA + Malonyl-[acyl-carrier protein]  (cytosol)
   Genes: 469598.5.peg.3234 or (469598.5.peg.3236 and 469598.5.peg.3240) or 469598.5.peg.847

9. Acetyl Coenzyme A Acp Transacylase, EC 2.3.1.-, 2.3.1.179, 2.3.1.180
   acyl carrier protein + Acetyl-CoA <-> Acetyl-ACP + CoA  (cytosol)
   Genes: 469598.5.peg.844 and 469598.5.peg.848

10. Butyrobetainyl-CoA conversion to crotonobetainyl-CoA
   gamma-butyrobetainyl-CoA + NAD+ <-> crotonobetainyl-CoA + H+ + NADH  (cytosol)

11. crotonobetainyl-CoA: carnitine CoA transferase, EC 2.8.3.21
   L-Carnitine + crotonobetainyl-CoA <-> L-Carnitinyl-CoA + crotonobetaine  (cytosol)
   Genes: 469598.5.peg.3819

12. gamma-butyrobetainyl-CoA: carnitine CoA transferase, EC 2.8.3.21
   gamma-butyrobetainyl-CoA + L-Carnitine <-> L-Carnitinyl-CoA + gamma-butyrobetaine  (cytosol)

Genes: 469598.5.peg.1653, 469598.5.peg.2815, 469598.5.peg.2937, 469598.5.peg.4823, 469598.5.peg.244, 469598.5.peg.844, 469598.5.peg.848, 469598.5.peg.3819, 469598.5.peg.3234, 469598.5.peg.3236, 469598.5.peg.3240, 469598.5.peg.847